A KEGG organism pathway
Organism: Mycobacteroides chelonae (Prokaryotes > Bacteria > Actinomycetota > Mycobacteroides)
Derived from the reference map by orthology, which does not show that the pathway is active here.
Only part of this genome's gene assignments is listed here.

[Reaction sequence 1]
(1) ADP => dADP. dADP + Thioredoxin disulfide + H2O <=> Thioredoxin + ADP (R02017, EC 1.17.4.1). Catalysed by ribonucleoside-diphosphate reductase alpha chain: BB28_17345; ribonucleoside-diphosphate reductase beta chain: BB28_17225, BB28_20640.
(2) dADP <=> dATP. ATP + dADP <=> ADP + dATP (R01137, EC 2.7.4.6). Catalysed by nucleoside-diphosphate kinase: BB28_08750.
(3) New starting compound: GDP => dGDP. dGDP + Thioredoxin disulfide + H2O <=> GDP + Thioredoxin (R02019, EC 1.17.4.1). Catalysed by ribonucleoside-diphosphate reductase alpha chain: BB28_17345; ribonucleoside-diphosphate reductase beta chain: BB28_17225, BB28_20640.
(4) dGDP <=> dGTP. ATP + dGDP <=> ADP + dGTP (R01857, EC 2.7.4.6). Catalysed by nucleoside-diphosphate kinase: BB28_08750.
(5) New starting compound: CDP => dCDP. dCDP + Thioredoxin disulfide + H2O <=> Thioredoxin + CDP (R02024, EC 1.17.4.1). Catalysed by ribonucleoside-diphosphate reductase alpha chain: BB28_17345; ribonucleoside-diphosphate reductase beta chain: BB28_17225, BB28_20640.
(6) dCDP <=> dCTP. ATP + dCDP <=> ADP + dCTP (R02326, EC 2.7.4.6). Catalysed by nucleoside-diphosphate kinase: BB28_08750.
(7) New starting compound: UDP <=> dUDP. dUDP + Thioredoxin disulfide + H2O <=> Thioredoxin + UDP (R02018, EC 1.17.4.1). Catalysed by ribonucleoside-diphosphate reductase alpha chain: BB28_17345; ribonucleoside-diphosphate reductase beta chain: BB28_17225, BB28_20640.
(8) dUDP <=> dUTP. ATP + dUDP <=> ADP + dUTP (R02331, EC 2.7.4.6). Catalysed by nucleoside-diphosphate kinase: BB28_08750.

[Reaction sequence 2]
(1) UDP <=> dUDP. Reaction R02018 (BB28_17345, BB28_17225, BB28_20640), as in step 7 of reaction sequence 1.
(2) dUDP <=> dUTP. Reaction R02331 (BB28_08750), as in step 8 of reaction sequence 1.
(3) dUTP => dUMP. dUTP + H2O <=> dUMP + Diphosphate (R02100, EC 3.6.1.23). Catalysed by dUTP diphosphatase: BB28_15100.
(4) dUMP => dTMP. dUMP + 5,10-Methylenetetrahydrofolate <=> Dihydrofolate + dTMP (R02101, EC 2.1.1.45). Catalysed by thymidylate synthase: BB28_15650. Alternatively: 5,10-Methylenetetrahydrofolate + dUMP + NADPH + H+ <=> Tetrahydrofolate + dTMP + NADP+ (R06613, EC 2.1.1.148). Catalysed by thymidylate synthase (FAD): thyX (BB28_15620).
(5) dTMP => dTDP. ATP + dTMP <=> ADP + dTDP (R02094, EC 2.7.4.9). Catalysed by dTMP kinase: BB28_18380.
(6) dTDP <=> dTTP. ATP + dTDP <=> ADP + dTTP (R02093, EC 2.7.4.6). Catalysed by nucleoside-diphosphate kinase: BB28_08750.

[Reaction sequence 3]
(1) UMP <=> UDP. ATP + UMP <=> ADP + UDP (R00158, EC 2.7.4.22). Catalysed by uridylate kinase: pyrH (BB28_16135).
(2) UDP <=> UTP. ATP + UDP <=> ADP + UTP (R00156, EC 2.7.4.6). Catalysed by nucleoside-diphosphate kinase: BB28_08750.
(3) UTP => CTP. ATP + UTP + Ammonia <=> ADP + Orthophosphate + CTP (R00571, EC 6.3.4.2). Catalysed by CTP synthase: BB28_11855. Alternatively: ATP + UTP + L-Glutamine + H2O <=> ADP + Orthophosphate + CTP + L-Glutamate (R00573, EC 6.3.4.2). Catalysed by CTP synthase: BB28_11855.
(4) CTP <=> CDP. ATP + CDP <=> ADP + CTP (R00570, EC 2.7.4.6). Catalysed by nucleoside-diphosphate kinase: BB28_08750.

[Reaction sequence 4]
(1) IMP => N6-(1,2-Dicarboxyethyl)-AMP. GTP + IMP + L-Aspartate <=> GDP + Orthophosphate + N6-(1,2-Dicarboxyethyl)-AMP (R01135, EC 6.3.4.4). Catalysed by adenylosuccinate synthase: BB28_21890.
(2) N6-(1,2-Dicarboxyethyl)-AMP => AMP. N6-(1,2-Dicarboxyethyl)-AMP <=> Fumarate + AMP (R01083, EC 4.3.2.2). Catalysed by adenylosuccinate lyase: BB28_03305.
(3) AMP <=> ADP. ATP + AMP <=> 2 ADP (R00127, EC 2.7.4.3). Catalysed by adenylate kinase: BB28_19385.
(4) ADP <=> ATP. ATP + NDP <=> ADP + Nucleoside triphosphate (R00331, EC 2.7.4.6). Catalysed by nucleoside-diphosphate kinase: BB28_08750.

[Reaction sequence 5 (genes listed for only part of it)]
(1) IMP => Xanthosine 5'-phosphate. Reaction R01130.
(2) Xanthosine 5'-phosphate => GMP. ATP + Xanthosine 5'-phosphate + Ammonia <=> AMP + Diphosphate + GMP (R01230, EC 6.3.5.2). Catalysed by GMP synthase (glutamine-hydrolysing): BB28_19005. Alternatively: ATP + Xanthosine 5'-phosphate + L-Glutamine + H2O <=> AMP + Diphosphate + GMP + L-Glutamate (R01231, EC 6.3.5.2). Catalysed by GMP synthase (glutamine-hydrolysing): BB28_19005.
(3) GMP <=> GDP. ATP + GMP <=> ADP + GDP (R00332, EC 2.7.4.8). Catalysed by guanylate kinase: BB28_14090.
(4) GDP <=> GTP. ATP + GDP <=> ADP + GTP (R00330, EC 2.7.4.6). Catalysed by nucleoside-diphosphate kinase: BB28_08750.

[Reaction sequence 6 (genes listed for only part of it)]
(1) GMP => Guanosine. Reaction R01227.
(2) Guanosine <=> Guanine. Guanosine + Orthophosphate <=> Guanine + alpha-D-Ribose 1-phosphate (R02147, EC 2.4.2.1). Catalysed by purine-nucleoside phosphorylase: BB28_18715; purine-nucleoside/S-methyl-5'-thioadenosine phosphorylase / adenosine deaminase: BB28_10445.
(3) Guanine => Xanthine. Guanine + H2O <=> Xanthine + Ammonia (R01676, EC 3.5.4.3). Catalysed by guanine deaminase: BB28_14750.
(4) Xanthine => Urate. Reaction R02103 or R02107.

[Further reactions]
- Adenosine => Inosine. Adenosine + H2O <=> Inosine + Ammonia (R01560, EC 3.5.4.4). Catalysed by adenosine deaminase: BB28_18770; purine-nucleoside/S-methyl-5'-thioadenosine phosphorylase / adenosine deaminase: BB28_10445.
- Inosine <=> Hypoxanthine. Inosine + Orthophosphate <=> Hypoxanthine + alpha-D-Ribose 1-phosphate (R01863, EC 2.4.2.1). Catalysed by purine-nucleoside phosphorylase: BB28_18715; purine-nucleoside/S-methyl-5'-thioadenosine phosphorylase / adenosine deaminase: BB28_10445.
- Adenine <=> AMP. AMP + Diphosphate <=> Adenine + 5-Phospho-alpha-D-ribose 1-diphosphate (R00190, EC 2.4.2.7). Catalysed by adenine phosphoribosyltransferase: BB28_14400.
- Hypoxanthine => IMP. IMP + Diphosphate <=> Hypoxanthine + 5-Phospho-alpha-D-ribose 1-diphosphate (R01132, EC 2.4.2.8). Catalysed by hypoxanthine phosphoribosyltransferase: BB28_02460.
- GMP => IMP. IMP + Ammonia + NADP+ <=> GMP + NADPH + H+ (R01134, EC 1.7.1.7). Catalysed by GMP reductase: BB28_12075.
- dGTP => Deoxyguanosine. dGTP + H2O <=> Deoxyguanosine + Triphosphate (R01856, EC 3.1.5.1). Catalysed by dGTPase: BB28_09270.
- Deoxyguanosine <=> Guanine. Deoxyguanosine + Orthophosphate <=> Guanine + 2-Deoxy-D-ribose 1-phosphate (R01969, EC 2.4.2.1). Catalysed by purine-nucleoside phosphorylase: BB28_18715.
- Guanine => GMP. GMP + Diphosphate <=> Guanine + 5-Phospho-alpha-D-ribose 1-diphosphate (R01229, EC 2.4.2.8). Catalysed by hypoxanthine phosphoribosyltransferase: BB28_02460.
- dGMP <=> dGDP. ATP + dGMP <=> ADP + dGDP (R02090, EC 2.7.4.8). Catalysed by guanylate kinase: BB28_14090.
- Uracil => UMP. UMP + Diphosphate <=> Uracil + 5-Phospho-alpha-D-ribose 1-diphosphate (R00966, EC 2.4.2.9). Catalysed by uracil phosphoribosyltransferase: BB28_18725; pyrimidine operon attenuation protein / uracil phosphoribosyltransferase: BB28_14135.
- CMP <=> CDP. ATP + CMP <=> ADP + CDP (R00512, EC 2.7.4.25). Catalysed by CMP/dCMP kinase: BB28_11890.
- Cytidine => Uridine. Cytidine + H2O <=> Uridine + Ammonia (R01878, EC 3.5.4.5). Catalysed by cytidine deaminase: BB28_18780.
- dUMP => dUDP. ATP + dUMP <=> ADP + dUDP (R02098, EC 2.7.4.9). Catalysed by dTMP kinase: BB28_18380.
- dCMP <=> dCDP. ATP + dCMP <=> ADP + dCDP (R01665, EC 2.7.4.25). Catalysed by CMP/dCMP kinase: BB28_11890.
- Deoxycytidine => Deoxyuridine. Deoxycytidine + H2O <=> Deoxyuridine + Ammonia (R02485, EC 3.5.4.5). Catalysed by cytidine deaminase: BB28_18780.
- dCTP => dUTP. dCTP + H2O <=> dUTP + Ammonia (R02325, EC 3.5.4.13). Catalysed by dCTP deaminase: BB28_22195.
- Thymidine <=> Thymine. Thymidine + Orthophosphate <=> Thymine + 2-Deoxy-D-ribose 1-phosphate (R01570, EC 2.4.2.4). Catalysed by thymidine phosphorylase: BB28_18775.
- dTTP => dTMP. dTTP + H2O <=> dTMP + Diphosphate (R11323, EC 3.6.1.9, 3.6.1.-). Catalysed by nucleoside triphosphate diphosphatase: BB28_05705; nucleoside triphosphate pyrophosphatase: BB28_18555.
- Inosine => Hypoxanthine. Inosine + H2O <=> Hypoxanthine + D-Ribose (R01770, EC 3.2.2.1). Catalysed by purine nucleosidase: BB28_18970.
- Adenosine <=> AMP. ATP + Adenosine <=> ADP + AMP (R00185, EC 2.7.1.20). Catalysed by adenosine kinase: BB28_10185.
- Adenosine => Adenine. Adenosine + H2O <=> Adenine + D-Ribose (R01245, EC 3.2.2.1). Catalysed by purine nucleosidase: BB28_18970.
- Adenosine <=> Adenine. Adenosine + Orthophosphate <=> Adenine + alpha-D-Ribose 1-phosphate (R01561, EC 2.4.2.1). Catalysed by purine-nucleoside phosphorylase: BB28_18715; purine-nucleoside/S-methyl-5'-thioadenosine phosphorylase / adenosine deaminase: BB28_10445.
- Xanthine => Xanthosine 5'-phosphate. Xanthosine 5'-phosphate + Diphosphate <=> Xanthine + 5-Phospho-alpha-D-ribose 1-diphosphate (R02142, EC 2.4.2.8). Catalysed by hypoxanthine phosphoribosyltransferase: BB28_02460.
- Xanthosine => Xanthine. Xanthosine + H2O <=> Xanthine + D-Ribose (R02143, EC 3.2.2.1). Catalysed by purine nucleosidase: BB28_18970.
- Xanthosine <=> Xanthine. Xanthosine + Orthophosphate <=> Xanthine + alpha-D-Ribose 1-phosphate (R02297, EC 2.4.2.1). Catalysed by purine-nucleoside phosphorylase: BB28_18715.
- ATP => AMP. ATP + H2O <=> AMP + Diphosphate (R00087, EC 3.6.1.9). Catalysed by nucleoside triphosphate diphosphatase: BB28_05705.
- GTP => GMP. GTP + H2O <=> GMP + Diphosphate (R00426, EC 3.6.1.9). Catalysed by nucleoside triphosphate diphosphatase: BB28_05705.
- UTP => UMP. UTP + H2O <=> UMP + Diphosphate (R00662, EC 3.6.1.9, 3.6.1.-). Catalysed by nucleoside triphosphate diphosphatase: BB28_05705; nucleoside triphosphate pyrophosphatase: BB28_18555.
- CTP => CMP. CTP + H2O <=> CMP + Diphosphate (R00515, EC 3.6.1.9, 3.6.1.-). Catalysed by nucleoside triphosphate diphosphatase: BB28_05705; nucleoside triphosphate pyrophosphatase: BB28_18555.
- Guanosine => Guanine. Guanosine + H2O <=> Guanine + D-Ribose (R01677, EC 3.2.2.1). Catalysed by purine nucleosidase: BB28_18970.
- XTP => Xanthosine 5'-phosphate. XTP + H2O <=> Xanthosine 5'-phosphate + Diphosphate (R02720, EC 3.6.1.66). Catalysed by XTP/dITP diphosphohydrolase: BB28_07395.
- dIDP <=> dITP. ATP + dIDP <=> ADP + dITP (R03530, EC 2.7.4.6). Catalysed by nucleoside-diphosphate kinase: BB28_08750.
- dITP => 2'-Deoxyinosine 5'-phosphate. dITP + H2O <=> 2'-Deoxyinosine 5'-phosphate + Diphosphate (R03531, EC 3.6.1.66). Catalysed by XTP/dITP diphosphohydrolase: BB28_07395.
- Deoxyinosine <=> Hypoxanthine. Deoxyinosine + Orthophosphate <=> Hypoxanthine + 2-Deoxy-D-ribose 1-phosphate (R02748, EC 2.4.2.1). Catalysed by purine-nucleoside phosphorylase: BB28_18715.
- IDP <=> ITP. ATP + IDP <=> ADP + ITP (R00722, EC 2.7.4.6). Catalysed by nucleoside-diphosphate kinase: BB28_08750.
- dAMP <=> dADP. ATP + dAMP <=> ADP + dADP (R01547, EC 2.7.4.3). Catalysed by adenylate kinase: BB28_19385.
- Deoxyadenosine => Deoxyinosine. Deoxyadenosine + H2O <=> Deoxyinosine + Ammonia (R02556, EC 3.5.4.4). Catalysed by adenosine deaminase: BB28_18770.
- Deoxyadenosine <=> Adenine. Deoxyadenosine + Orthophosphate <=> Adenine + 2-Deoxy-D-ribose 1-phosphate (R02557, EC 2.4.2.1). Catalysed by purine-nucleoside phosphorylase: BB28_18715.

This pathway is Nucleotide metabolism - Mycobacteroides chelonae.
KEGG pathway mche01232
Class: Pathway map

[Modules complete in this genome]
- Adenine ribonucleotide biosynthesis, IMP => ADP,ATP (M00049)
- Pyrimidine ribonucleotide biosynthesis, UMP => UDP/UTP,CDP/CTP (M00052)
- Deoxyribonucleotide biosynthesis, ADP/GDP/CDP/UDP => dATP/dGTP/dCTP/dUTP (M00053)
- Pyrimidine deoxyribonucleotide biosynthesis, UDP => dTTP (M00938)
